Organism: Homo sapiens
Category: Metabolite Pathway / Metabolic

## Description
A triglyceride (TG, triacylglycerol, TAG, or triacylglyceride) is an ester derived from glycerol and three fatty acids. Triglycerides are the main constituents of body fat in humans and other animals, as well as vegetable fat. They are also present in the blood to enable the bidirectional transference of adipose fat and blood glucose from the liver, and are a major component of human skin oils. (Wikipedia) De novo biosynthesis of triglycerides is also known as the phosphatidic acid pathway, and it is mainly associated with the liver and adipose tissue. All membrane-localized enzymes are coloured dark green in the image. First, dihydroxyacetone phosphate (or glycerone phosphate) from glycolysis is used by the cytosolic enzyme glycerol-3-phosphate dehydrogenase [NAD(+)] to synthesize sn-glycerol 3-phosphate. Second, the mitochondrial outer membrane enzyme glycerol-3-phosphate acyltransferase esterifies an acyl-group to the sn-1 position of sn-glycerol 3-phosphate to form 1-acyl-sn-glycerol 3-phosphate (lysophosphatidic acid or LPA). The next three steps are localized to the endoplasmic reticulum membrane. The enzyme 1-acyl-sn-glycerol-3-phosphate acyltransferase converts LPA into phosphatidic acid (1,2-diacyl-sn-glycerol 3-phosphate) by esterifying an acyl-group to the sn-2 position of the glycerol backbone. Next, magnesium-dependent phosphatidate phosphatase catalyzes the conversion of phosphatidic acid into diacylglycerol. Last, the enzyme diacylglycerol O-acyltransferase synthesizes triacylglycerol from diacylglycerol and a fatty acyl-CoA.

## Reactions
1. NADH + Dihydroxyacetone phosphate + Hydrogen Ion => NAD + Glycerol 3-phosphate; enzyme: Glycerol-3-phosphate dehydrogenase [NAD(+)], cytoplasmic (GPD1)
2. Nervonoyl-CoA + Glycerol 3-phosphate => Coenzyme A + LPA(24:1(15Z)/0:0); enzyme: Glycerol-3-phosphate acyltransferase 1, mitochondrial (GPAM)
3. Docosahexaenoyl-CoA + LPA(24:1(15Z)/0:0) => Coenzyme A + PA(24:1(15Z)/22:6(4Z,7Z,10Z,13Z,16Z,19Z)); enzyme: 1-acyl-sn-glycerol-3-phosphate acyltransferase alpha (AGPAT1)
4. Water + PA(24:1(15Z)/22:6(4Z,7Z,10Z,13Z,16Z,19Z)) => DG(24:1(15Z)/22:6(4Z,7Z,10Z,13Z,16Z,19Z)/0:0) + Phosphate; enzyme: Phosphatidate phosphatase LPIN1 (LPIN1)
5. alpha-Linolenoyl-CoA + DG(24:1(15Z)/22:6(4Z,7Z,10Z,13Z,16Z,19Z)/0:0) => Coenzyme A + TG(24:1(15Z)/22:6(4Z,7Z,10Z,13Z,16Z,19Z)/18:3(9Z,12Z,15Z)); enzyme: Diacylglycerol O-acyltransferase 1 (DGAT1)

## Linked pathways
Glycolysis via Dihydroxyacetone phosphate

## Proteins
Glycerol-3-phosphate acyltransferase 1, mitochondrial (GPAM, Q9HCL2); Glycerol-3-phosphate dehydrogenase [NAD(+)], cytoplasmic (GPD1, P21695); 1-acyl-sn-glycerol-3-phosphate acyltransferase alpha (AGPAT1, Q99943); Diacylglycerol O-acyltransferase 1 (DGAT1, O75907); Phosphatidate phosphatase LPIN1 (LPIN1, Q14693)

## Metabolites
Coenzyme A; DG(24:1(15Z)/22:6(4Z,7Z,10Z,13Z,16Z,19Z)/0:0); Dihydroxyacetone phosphate; Docosahexaenoyl-CoA; Glycerol 3-phosphate; Hydrogen Ion; LPA(24:1(15Z)/0:0); NAD; NADH; Nervonoyl-CoA; PA(24:1(15Z)/22:6(4Z,7Z,10Z,13Z,16Z,19Z)); Phosphate; TG(24:1(15Z)/22:6(4Z,7Z,10Z,13Z,16Z,19Z)/18:3(9Z,12Z,15Z)); Water; alpha-Linolenoyl-CoA

## References
PMID 18238778, PMID 21873652, PMID 16214399, PMID 8944226, PMID 24549054, PMID 7772607, PMID 14702039, PMID 17974005

Pathway: De Novo Triacylglycerol Biosynthesis TG(24:1(15Z)/22:6(4Z,7Z,10Z,13Z,16Z,19Z)/18:3(9Z,12Z,15Z)) (SMP0024122, PW024997)